Cardiolipin Biosynthesis CL(10:0/i-13:0/23:0/25:0) (SMP0180798)

Organism: Homo sapiens
Category: Metabolic

Summary:
Cardiolipin (CL) is an important component of the inner mitochondrial membrane where it constitutes about 20% of the total lipid composition. It is essential for the optimal function of numerous enzymes that are involved in mitochondrial energy metabolism (Wikipedia). Cardiolipin biosynthesis occurs mainly in the mitochondria, but there also exists an alternative synthesis route for CDP-diacylglycerol that takes place in the endoplasmic reticulum. This second route may supplement this pathway. All membrane-localized enzymes are coloured dark green in the image. First, dihydroxyacetone phosphate (or glycerone phosphate) from glycolysis is used by the cytosolic enzyme glycerol-3-phosphate dehydrogenase [NAD(+)] to synthesize sn-glycerol 3-phosphate. Second, the mitochondrial outer membrane enzyme glycerol-3-phosphate acyltransferase esterifies an acyl-group to the sn-1 position of sn-glycerol 3-phosphate to form 1-acyl-sn-glycerol 3-phosphate (lysophosphatidic acid or LPA). Third, the enzyme 1-acyl-sn-glycerol-3-phosphate acyltransferase converts LPA into phosphatidic acid (PA or 1,2-diacyl-sn-glycerol 3-phosphate) by esterifying an acyl-group to the sn-2 position of the glycerol backbone. PA is then transferred to the inner mitochondrial membrane to continue cardiolipin synthesis. Fourth, magnesium-dependent phosphatidate cytidylyltransferase catalyzes the conversion of PA into CDP-diacylglycerol. Fifth, CDP-diacylglycerol--glycerol-3-phosphate 3-phosphatidyltransferase synthesizes phosphatidylglycerophosphate (PGP). Sixth, phosphatidylglycerophosphatase and protein-tyrosine phosphatase dephosphorylates PGP to form phosphatidylglycerol (PG). Last, cardiolipin synthase catalyzes the synthesis of cardiolipin by transferring a phosphatidyl group from a second CDP-diacylglycerol to PG. It requires a divalent metal cation cofactor.

References:
PMID 16678169, PMID 21173190, PMID 22409430, PMID 16460752, PMID 24549054, PMID 7772607, PMID 14702039, PMID 17974005